Starch and sucrose metabolism in Clostridium beijerinckii (strain ATCC 51743 / NCIMB 8052)
Subsystem of Path2Models BMID000000141239, a genome-scale metabolic model of Clostridium beijerinckii (strain ATCC 51743 / NCIMB 8052). It holds 30 reactions and 59 genes.
The model assigns no subsystems; reactions are grouped by the KEGG pathway of their KEGG reaction, so a group may be only a fragment of its pathway. Arrows are two-way because the pipeline did not curate directions.

reaction | equation | compartment | EC | gene rule | PMID
MNXR35757_i: alpha-D-Glucose 6-phosphate ketol-isomerase | beta-D-fructofuranose 6-phosphate(2-) ⇌ alpha-D-glucose 6-phosphate(2-) | intracellular | 5.3.1.9 | Cbei_0341 or MetaCyc_GHL5_374_MONOMER | -
MNXR34277_i: alpha-D-Glucose 1-phosphate 1,6-phosphomutase | alpha-D-glucose 6-phosphate(2-) ⇌ alpha-D-glucose 1-phosphate(2-) | intracellular | 5.4.2.10, 5.4.2.2, 5.4.2.5, 5.4.2.6, 5.4.2.8 | Cbei_0983 or MetaCyc_GHL5_1055_MONOMER | -
MNXR37123_i: UTP:alpha-D-glucose-1-phosphate uridylyltransferase | H(+) + diphosphate(3-) + UDP-D-glucose(2-) ⇌ H(+) + UTP (3-) + alpha-D-glucose 1-phosphate(2-) | intracellular | 2.7.7.9 | Cbei_1727 or Cbei_4618 or MetaCyc_GHL5_1803_MONOMER | -
MNXR33815_i: ATP:alpha-D-glucose-1-phosphate adenylyltransferase | H(+) + ATP + alpha-D-glucose 1-phosphate(2-) ⇌ diphosphate(3-) + ADP-D-glucose | intracellular | 2.7.7.27 | Cbei_4904 or Cbei_4905 or MetaCyc_GHL5_5020_MONOMER or MetaCyc_GHL5_5021_MONOMER | -
MNXR59368_i: ADP-glucose:1,4-alpha-D-glucan 4-alpha-D-glucosyltransferase | linear maltodextrin + ADP ⇌ ADP-D-glucose + linear maltodextrin | intracellular | 2.4.1.21 | Cbei_4908 | -
MNXR59322_i: 1,4-alpha-D-Glucan:1,4-alpha-D-glucan 6-alpha-D-(1,4-alpha-D-glucano)-transferase | linear maltodextrin ⇌ starch | intracellular | 2.4.1.18 | Cbei_4909 | -
MNXR14946_i: 1,4-alpha-D-Glucan glucanohydrolase | starch ⇌ starch + H2O | intracellular | 3.2.1.1 | Cbei_0664 | -
MNXR59323_i: 1,4-alpha-D-Glucan:orthophosphate alpha-D-glucosyltransferase | linear maltodextrin + alpha-D-glucose 1-phosphate(2-) ⇌ starch + phosphate | intracellular | 2.4.1.1 | Cbei_0285 or Cbei_0865 or Cbei_4907 | -
MNXR14893_i: 1,4-alpha-D-Glucan glucohydrolase | starch + H2O ⇌ starch + alpha-D-glucose | intracellular | 3.2.1.10, 3.2.1.3 | Cbei_0735 or Cbei_1444 | -
MNXR61295_i: R09995 | alpha,alpha-trehalose ⇌ starch | intracellular | - | Cbei_2468 | -
MNXR14890_i: ATP:alpha-D-glucose 6-phosphotransferase | H(+) + alpha-D-glucose 6-phosphate(2-) + ADP ⇌ ATP + alpha-D-glucose | intracellular | 2.7.1.1, 2.7.1.2 | Cbei_3517 or Cbei_4565 or Cbei_4895 | -
MNXR11052_i: sucrose alpha-glucohydrolase | sucrose + H2O ⇌ beta-D-fructofuranose + alpha-D-glucose | intracellular | 3.2.1.20, 3.2.1.21, 3.2.1.22, 3.2.1.26, 3.2.1.48 | Cbei_1443 or Cbei_4653 or Cbei_3773 or Cbei_3877 or Cbei_5010 | -
MNXR59493_i: D-Glucoside glucohydrolase | H2O + D-glucoside ⇌ a primary alcohol + alpha-D-glucose | intracellular | 3.2.1.21 | Cbei_3765 or Cbei_3771 or Cbei_4022 or Cbei_4674 or Cbei_4974 | -
MNXR14508_i: maltose glucohydrolase | maltose + H2O ⇌ 2 alpha-D-glucose | intracellular | 3.2.1.20 | Cbei_1443 or Cbei_4653 or Cbei_0233 or Cbei_0864 | -
MNXR58100_i: Isomaltose 6-alpha-D-glucanohydrolase | H2O + isomaltose ⇌ D-glucopyranose + alpha-D-glucose | intracellular | 3.2.1.10, 3.2.1.21 | Cbei_0735 or Cbei_1444 | -
MNXR14892_i: alpha-D-Glucose 6-phosphate phosphohydrolase | H2O + alpha-D-glucose 6-phosphate(2-) ⇌ phosphate + alpha-D-glucose | intracellular | 3.1.3.9 | Cbei_3517 or Cbei_4565 or Cbei_4895 | -
MNXR55962_i: alpha,alpha-Trehalose-6-phosphate phosphoglucohydrolase | H2O + alpha,alpha-trehalose 6-phosphate(2-) ⇌ D-glucopyranose + beta-D-glucose 6-phosphate(2-) | intracellular | 3.2.1.122, 3.2.1.93 | Cbei_4704 or Cbei_4984 or Cbei_5018 or Cbei_2321 | -
MNXR59191_i: Maltose-6'-phosphate 6-phosphoglucohydrolase | H2O + maltose 6'-phosphate(2-) ⇌ D-glucopyranose + beta-D-glucose 6-phosphate(2-) | intracellular | 3.2.1.122 | Cbei_4704 or Cbei_4984 or Cbei_5018 | -
MNXR6562_i: beta-D-Glucose 1-phosphate 1,6-phosphomutase | beta-D-glucose 1-phosphate(2-) ⇌ beta-D-glucose 6-phosphate(2-) | intracellular | 5.4.2.6 | - | -
MNXR59801_i: 1,4-alpha-D-Glucan:1,4-alpha-D-glucan 4-alpha-D-glycosyltransferase | maltose ⇌ D-glucopyranose + linear maltodextrin | intracellular | 2.4.1.25 | Cbei_0233 or Cbei_0864 or Cbei_1443 or Cbei_4653 | -
MNXR35952_i: ATP:D-fructose 6-phosphotransferase | H(+) + ADP + beta-D-fructofuranose 6-phosphate(2-) ⇌ beta-D-fructofuranose + ATP | intracellular | 2.7.1.1, 2.7.1.4 | Cbei_3497 or Cbei_5009 or MetaCyc_GHL5_5133_MONOMER | -
MNXR57585_i: Sucrose 6-phosphate fructohydrolase | H2O + Sucrose 6-phosphate ⇌ beta-D-fructofuranose + alpha-D-glucose 6-phosphate(2-) | intracellular | 3.2.1.26, 3.2.1.- | Cbei_3773 or Cbei_3877 or Cbei_5010 | -
MNXR24865_i: UDP-glucose:NAD+ 6-oxidoreductase | H2O + UDP-D-glucose(2-) + 2 NAD(+) ⇌ 3 H(+) + 2 NADH(2-) + UDP-alpha-D-glucuronate(3-) | intracellular | 1.1.1.22 | Cbei_4738 or MetaCyc_GHL5_4810_MONOMER or MetaCyc_GHL5_4840_MONOMER or MetaCyc_GHL5_4982_MONOMER | -
MNXR14507_i: cellobiose glucohydrolase | H2O + cellobiose ⇌ 2 beta-D-glucose | intracellular | 3.2.1.21 | Cbei_3765 or Cbei_3771 or Cbei_4022 or Cbei_4674 or Cbei_4974 | -
MNXR35780_i: 1,4-beta-D-Glucan glucohydrolase | H2O + Cellulose ⇌ beta-D-glucose + Cellulose | intracellular | 3.2.1.21 | Cbei_3765 or Cbei_3771 or Cbei_4022 or Cbei_4674 or Cbei_4974 | -
MNXR59190_i: protein-Npi-phospho-L-histidine:sugar phosphotransferase | 2 H(+) + Sucrose 6-phosphate + Protein histidine ⇌ sucrose + Protein N(pi)-phospho-L-histidine | intracellular | 2.7.1.69 | Cbei_1918 or Cbei_3772 or Cbei_5012 | -
MNXR15148_i: R02780 | 2 H(+) + alpha,alpha-trehalose 6-phosphate(2-) + Protein histidine ⇌ alpha,alpha-trehalose + Protein N(pi)-phospho-L-histidine | intracellular | 2.7.1.69 | Cbei_2320 or Cbei_3768 or Cbei_4982 or Cbei_5017 | -
MNXR15560_i: Protein-N(pai)-phosphohistidine:sugar N(pai)-phosphotransferase | 2 H(+) + maltose 6'-phosphate(2-) + Protein histidine ⇌ maltose + Protein N(pi)-phospho-L-histidine | intracellular | 2.7.1.69 | Cbei_3768 or Cbei_4982 or Cbei_5017 or Cbei_5019 | -
MNXR5914_i: sucrose-6F-phosphate phosphohydrolase | sucrose + phosphate ⇌ sucrose 6(F)-phosphate(2-) + H2O | intracellular | 3.1.3.24 | MetaCyc_GHL5_3872_MONOMER or MetaCyc_GHL5_3976_MONOMER or MetaCyc_GHL5_5134_MONOMER | -
MNXR14817_i: D-xylose xylohydrolase | H2O + 1,4-beta-D-Xylan ⇌ D-xylose + 1,4-beta-D-Xylan | intracellular | 3.2.1.37 | Cbei_4126 or Cbei_4972 | -

Genes: Cbei_0341, MetaCyc_GHL5_374_MONOMER, Cbei_0983, MetaCyc_GHL5_1055_MONOMER, Cbei_3517, Cbei_4565, Cbei_4895, Cbei_1727, Cbei_4618, MetaCyc_GHL5_1803_MONOMER, Cbei_4738, MetaCyc_GHL5_4810_MONOMER, MetaCyc_GHL5_4840_MONOMER, MetaCyc_GHL5_4982_MONOMER, Cbei_3497, Cbei_5009, MetaCyc_GHL5_5133_MONOMER, Cbei_3765, Cbei_3771, Cbei_4022, Cbei_4674, Cbei_4974, Cbei_4704, Cbei_4984, Cbei_5018, Cbei_2321, Cbei_4126, Cbei_4972, Cbei_3773, Cbei_3877, Cbei_5010, Cbei_1443, Cbei_4653, Cbei_1918, Cbei_3772, Cbei_5012, Cbei_4904, Cbei_4905, MetaCyc_GHL5_5020_MONOMER, MetaCyc_GHL5_5021_MONOMER, Cbei_4909, Cbei_0664, Cbei_0233, Cbei_0864, Cbei_0285, Cbei_0865, Cbei_4907, Cbei_4908, Cbei_0735, Cbei_1444, Cbei_2320, Cbei_3768, Cbei_4982, Cbei_5017, Cbei_5019, Cbei_2468, MetaCyc_GHL5_3872_MONOMER, MetaCyc_GHL5_3976_MONOMER, MetaCyc_GHL5_5134_MONOMER